One subsystem of AGORA2 Salmonella enterica subsp enterica serovar Newport str Levine 15, a genome-scale metabolic model of Salmonella enterica subsp enterica serovar Newport str Levine 15, version 2.01: 19 reactions and 13 genes.

1. 8-amino-7-oxononanoate synthase, EC 2.3.1.47
   L-alanine + H+ + Pimeloyl-CoA <-> 8-Amino-7-oxononanoate + CO2 + CoA  (cytosol)

2. adenosylmethionine-8-amino-7-oxononanoate transaminase, EC 2.6.1.62
   8-Amino-7-oxononanoate + S-Adenosyl-L-methionine <-> S-Adenosyl-4-methylthio-2-oxobutanoate + 7,8-Diaminononanoate  (cytosol)
   Genes: 930779.3.3693.peg

3. dethiobiotin synthase, EC 6.3.3.3
   ATP + CO2 + 7,8-Diaminononanoate -> ADP + Dethiobiotin + 3 H+ + phosphate  (cytosol)
   Genes: 930779.3.3689.peg or 930779.3.966.peg

4. Biotin synthase, EC 2.8.1.6
   S-Adenosyl-L-methionine + Dethiobiotin + Sulfur -> Biotin + 5-Deoxyadenosine + H+ + L-methionine  (cytosol)
   Genes: 930779.3.3692.peg

5. Biotin-amide amidohydrolase
   Biotin amide + H2O <-> Biotin + Ammonium  (cytosol)
   Genes: SEENLE15_RS23355 or WP_000800208.1

6. Biotin sulfoxide reductase, EC 1.-.-.-
   d-biotin d-sulfoxide + H+ + NADH -> Biotin + H2O + NAD+  (cytosol)
   Genes: SEENLE15_RS00980 or WP_000148451.1

7. Biotin sulfoxide reductase, EC 1.-.-.-
   d-biotin d-sulfoxide + H+ + NADPH -> Biotin + H2O + NADP+  (cytosol)
   Genes: SEENLE15_RS00980 or WP_000148451.1

8. biotin-carboxyl-carrier-protein:carbon-dioxide ligase (ADP-forming)
   Holocarboxylase (biotin covalent bound to Lys residue of apoC) + ATP + Bicarbonate -> ADP + Carboxybiotin-carboxyl-carrier protein + H+ + phosphate  (cytosol)
   Genes: (unknown gene and SEENLE15_RS02330 and SEENLE15_RS23255 and SEENLE15_RS02335) or WP_000815601.1

9. Biotinidase (Biotin), EC 3.5.1.12
   Biocytin + H2O -> Biotin + L-lysine  (cytosol)
   Genes: SEENLE15_RS23355 or WP_000800208.1

10. Malonyl-CoA methyltransferase BioC, EC 2.1.1.197
   S-Adenosyl-L-methionine + Malonyl-CoA -> S-Adenosyl-L-homocysteine + Malonyl-CoA methyl ester  (cytosol)

11. Malonyl-CoA condensation catalyzed by FabH
   H+ + Malonyl-[acyl-carrier protein] + Malonyl-CoA methyl ester -> 3-ketoglutaryl-ACP methyl ester + CO2 + CoA  (cytosol)

12. 3-ketoacyl-ACP-reductase (FabG)
   3-ketoglutaryl-ACP methyl ester + H+ + NADPH -> 3-hydroxyglutaryl-ACP methyl ester + NADP+  (cytosol)

13. 3-hydroxyacyl-ACP-dehydratase (FabZ)
   3-hydroxyglutaryl-ACP methyl ester -> Enoylglutaryl-ACP methyl ester + H2O  (cytosol)

14. Enoyl-ACP-reductase (FabI)
   Enoylglutaryl-ACP methyl ester + H+ + NADPH -> Glutaryl-ACP methyl ester + NADP+  (cytosol)

15. Glutaryl-ACP condensation catalyzed by FabB or FabF
   Glutaryl-ACP methyl ester + H+ + Malonyl-[acyl-carrier protein] -> 3-ketopimeloyl-ACP methyl ester + acyl carrier protein + CO2  (cytosol)

16. 3-ketoacyl-ACP-reductase (FabG)
   3-ketopimeloyl-ACP methyl ester + H+ + NADPH -> 3-hydroxypimeloyl-ACP methyl ester + NADP+  (cytosol)

17. 3-hydroxyacyl-ACP-dehydratase (FabZ)
   3-hydroxypimeloyl-ACP methyl ester -> Enoylpimeloyl-ACP methyl ester + H2O  (cytosol)

18. Enoyl-ACP-reductase (FabI)
   Enoylpimeloyl-ACP methyl ester + H+ + NADPH -> NADP+ + Pimeloyl-ACP methyl ester  (cytosol)

19. Cleavage of ester from pimeloyl-ACP methyl ester (BioH), EC 3.1.1.85
   H2O + Pimeloyl-ACP methyl ester -> H+ + methanol + Pimeloyl-ACP  (cytosol)
   Genes: 930779.3.4127_4.peg

Subsystem: Biotin metabolism